PlantCoreMetabolism v2.0.0 (sshameer/Sorghum): glucoseandglucose-1-phosphatedegradation
Organism: an organism or community that the file does not name
4 reactions.

1. PHOSPHOGLUCMUT-RXN:|Phosphoglucomutase|, EC 5.4.2.2
   GLC-1-P ⇌ GLC-6-P  (plastid)

2. PHOSPHOGLUCMUT-RXN:|Phosphoglucomutase|, EC 5.4.2.2
   GLC-1-P ⇌ GLC-6-P  (cytoplasm)

3. GLUCOKIN-RXN:Glucokinase, EC 2.7.1.2
   beta-D-Glucose + 0.35 aATP + 0.65 ATP → 0.5 ADP + 0.85 H+ + 0.5 aADP + GLC-6-P  (cytoplasm)

4. GLUCOKIN-RXN:Glucokinase, EC 2.7.1.2
   0.1 aATP + 0.9 ATP + beta-D-Glucose → GLC-6-P + 0.2 aADP + 0.8 ADP + 0.9 H+  (plastid)